One subsystem of . (ModelSEED/MicrobiomeNotebooks), a genome-scale metabolic model of Streptococcus thermophilus: 6 reactions.
The model file names no subsystems; reactions are grouped by the subsystem or pathway that their identifiers have in BiGG, VMH, KEGG or MetaCyc, so a group may be only a fragment of its pathway.

reaction | equation | compartment | EC | gene rule | PMID
rxn43971_c0 | 2 Glyceraldehyde3-phosphate -> (4-formyl-2-furyl)methyl phosphate + 2 H2O + Phosphate | cytosol | 4.2.3.153 | - | -
rxn47122_c0 | L-Alanine + (4-formyl-2-furyl)methyl phosphate -> 2-methylamine-furan phosphate + Pyruvate | cytosol | 2.6.1.108 | - | -
rxn48557_c0 | ATP + H+ + 2-methylamine-furan phosphate -> 5-(aminomethyl)-3-furanmethanol diphosphate + ADP | cytosol | 2.7.4.31 | - | -
rxn41725_c0 | (2S)-2-azaniumyl-5-{[2-(4-hydroxyphenyl)ethyl]amino}-5-oxopentanoate + 5-(aminomethyl)-3-furanmethanol diphosphate -> PPi + H+ + (2S)-2-azaniumyl-5-{[2-(4-{[5-(azaniumylmethyl)furan-3-yl]methoxy}phenyl)ethyl]amino}-5-oxopentanoate | cytosol | 2.5.1.131 | - | -
rxn42902_c0 | (2S)-2-azaniumyl-5-{[2-(4-{[5-(azaniumylmethyl)furan-3-yl]methoxy}phenyl)ethyl]amino}-5-oxopentanoate + 2 L-Glutamate -> 2 H2O + methanofuran b | cytosol | - | - | -
rxn47516_c0 | ATP + L-Glutamate + Tyramine -> (2S)-2-azaniumyl-5-{[2-(4-hydroxyphenyl)ethyl]amino}-5-oxopentanoate + ADP + Phosphate + H+ | cytosol | 6.3.4.24 | - | -

Subsystem: methanofuran biosynthesis